Arginine and proline metabolism in Taylorella asinigenitalis MCE3
Subsystem of KBase model GCF_000226625.1, a genome-scale metabolic model of Taylorella asinigenitalis MCE3. It holds 14 reactions and 10 genes.
The model file names no subsystems; reactions are grouped by the subsystem or pathway that their identifiers have in BiGG, VMH, KEGG or MetaCyc, so a group may be only a fragment of its pathway.

1. L-glutamate 5-semialdehyde dehydratase (spontaneous)
   L-Glutamate5-semialdehyde -> H2O + H+ + 1-Pyrroline-5-carboxylate  (cytosol)

2. Proline dehydrogenase, EC 1.5.99.8
   FAD + L-Proline <-> FADH2 + 1-Pyrroline-5-carboxylate  (cytosol)
   Genes: TASI_RS01835

3. L-Proline:NADP+ 5-oxidoreductase, EC 1.5.1.2
   NADP + L-Proline <-> NADPH + 2 H+ + 1-Pyrroline-5-carboxylate  (cytosol)
   Genes: TASI_RS04475

4. L-Proline:NAD+ 5-oxidoreductase, EC 1.5.1.2
   NAD + L-Proline <-> NADH + 2 H+ + 1-Pyrroline-5-carboxylate  (cytosol)
   Genes: TASI_RS04475

5. N2-Acetyl-L-ornithine:2-oxoglutarate aminotransferase, EC 2.6.1.11
   2-Oxoglutarate + N-Acetylornithine <-> L-Glutamate + 2-Acetamido-5-oxopentanoate  (cytosol)
   Genes: TASI_RS07590

6. L-arginine carboxy-lyase (agmatine-forming), EC 4.1.1.19
   L-Arginine + H+ -> CO2 + Agmatine  (cytosol)
   Genes: TASI_RS06935

7. ATP:N-acetyl-L-glutamate 5-phosphotransferase, EC 2.7.2.8
   ATP + N-Acetyl-L-glutamate <-> ADP + n-acetylglutamyl-phosphate  (cytosol)
   Genes: TASI_RS07585

8. N-acetyl-L-glutamate-5-semialdehyde:NADP+ 5-oxidoreductase (phosphrylating), EC 1.2.1.38
   NADPH + H+ + n-acetylglutamyl-phosphate -> NADP + Phosphate + 2-Acetamido-5-oxopentanoate  (cytosol)
   Genes: TASI_RS07595

9. L-Arginine amidinohydrolase, EC 3.5.3.1
   H2O + L-Arginine -> Ornithine + Urea  (cytosol)
   Genes: TASI_RS07610

10. L-ornithine carboxy-lyase (putrescine-forming), EC 4.1.1.17
   Ornithine + H+ -> CO2 + Putrescine  (cytosol)
   Genes: TASI_RS06935

11. L-ornithine ammonia-lyase (cyclizing; L-proline-forming), EC 4.3.1.12
   Ornithine <-> NH3 + L-Proline  (cytosol)
   Genes: TASI_RS05160 and TASI_RS04385

12. Carbamoyl-phosphate:L-ornithine carbamoyltransferase, EC 2.1.3.3
   Ornithine + Carbamoylphosphate -> Phosphate + H+ + Citrulline  (cytosol)
   Genes: TASI_RS04525

13. trans-4-Hydroxy-L-proline:(acceptor) oxidoreductase, EC 1.5.-.-
   FAD + trans-4-Hydroxy-L-proline <-> FADH2 + 3-Hydroxy-L-1-pyrroline-5-carboxylate  (cytosol)
   Genes: TASI_RS01835

14. L-Glutamate 5-semialdehyde:NAD+ oxidoreductase, EC 1.2.1.88, 1.5.1.12
   H2O + NAD + L-Glutamate5-semialdehyde -> NADH + L-Glutamate + 2 H+  (cytosol)
   Genes: TASI_RS01835